One subsystem of 55507.0 (lanl/friendlyNets), a genome-scale metabolic model of Schwartzia succinivorans: 5 reactions and 5 genes.
The model file names no subsystems; reactions are grouped by the subsystem or pathway that their identifiers have in BiGG, VMH, KEGG or MetaCyc, so a group may be only a fragment of its pathway.

1. sn-Glycero-3-phosphocholine glycerophosphohydrolase, EC 3.1.4.2, 3.1.4.46
   Glycerophosphocholine + H2O → Choline + H+ + Glycerol-3-phosphate  (cytosol)
   Genes: MBE6095239.1 or MBE6094440.1

2. sn-Glycerol-3-phosphate:NADP+ 2-oxidoreductase, EC 1.1.1.94
   NADP + Glycerol-3-phosphate ⇌ Glycerone-phosphate + NADPH + H+  (cytosol)
   Genes: MBE6094747.1

3. sn-Glycerol-3-phosphate:NAD+ 2-oxidoreductase, EC 1.1.1.8, 1.1.1.94
   NAD + Glycerol-3-phosphate ⇌ NADH + H+ + Glycerone-phosphate  (cytosol)
   Genes: MBE6094747.1

4. CTP:sn-glycerol-3-phosphate cytidylyltransferase, EC 2.7.7.39
   CTP + Glycerol-3-phosphate → CDPglycerol + PPi  (cytosol)
   Genes: MBE6095216.1 or MBE6095240.1

5. sn-Glycero-3-phosphoethanolamine glycerophosphohydrolase, EC 3.1.4.2, 3.1.4.46
   H2O + Glycerophosphoethanolamine → Aminoethanol + H+ + Glycerol-3-phosphate  (cytosol)
   Genes: MBE6095239.1 or MBE6094440.1

Subsystem: Glycerophospholipid metabolism